One subsystem of GCA_006742065.1 (dienerlab/2026_strain_course), a genome-scale metabolic model of an organism or community that the file does not name: 4 reactions and 4 genes.

- H2O + N-Acetyl-D-glucosamine 6-phosphate → Acetate + D-Glucosamine phosphate in the cytosol. N-Acetyl-D-glucosamine-6-phosphate amidohydrolase (EC 3.5.1.25), encoded by AP019716_1_305 or AP019716_1_359.
- H2O + N-Acetyl-D-galactosamine 6-phosphate ⇌ Acetate + D-Galactosamine 6-phosphate in the cytosol. N-Acetyl-D-galactosamine 6-phosphate amidohydrolase (EC 3.5.1.25), encoded by AP019716_1_305 or AP019716_1_359.
- H2O + D-Glucosamine phosphate → NH3 + D-fructose-6-phosphate in the cytosol. D-glucosamine-6-phosphate aminohydrolase (ketol isomerizing) (EC 3.5.99.6), encoded by AP019716_1_364 or AP019717_1_571.
- H2O + D-Glucosamine phosphate → NH3 + 6-O-phosphonato-beta-D-fructofuranose in the cytosol. D-glucosamine-6-phosphate aminohydrolase (ketol isomerizing) (EC 3.5.99.6), encoded by AP019716_1_364 or AP019717_1_571.

Genes: AP019716_1_364, AP019717_1_571, AP019716_1_305, AP019716_1_359

Subsystem: N-acetylglucosamine degradation I